A KEGG organism pathway
Organism: Mycobacterium tuberculosis CTRI-2 (Prokaryotes > Bacteria > Actinomycetota > Mycobacterium)
Projected from a reference pathway through KEGG orthologs, so not all of it need apply to this organism.

Reactions
* Obtusifoliol => 4alpha-Methyl-5alpha-ergosta-8,14,24(28)-trien-3beta-ol. Obtusifoliol + 3 [Reduced NADPH---hemoprotein reductase] + 3 Oxygen <=> 4alpha-Methyl-5alpha-ergosta-8,14,24(28)-trien-3beta-ol + Formate + 3 [Oxidized NADPH---hemoprotein reductase] + 4 H2O (R05731, EC 1.14.14.154). Catalysed by sterol 14alpha-demethylase: cyp51 (MTCTRI2_0783).
* Lanosterol => 4,4-Dimethyl-5alpha-cholesta-8,14,24-trien-3beta-ol. Lanosterol + 3 [Reduced NADPH---hemoprotein reductase] + 3 Oxygen <=> 4,4-Dimethyl-5alpha-cholesta-8,14,24-trien-3beta-ol + Formate + 3 [Oxidized NADPH---hemoprotein reductase] + 4 H2O (R05640, EC 1.14.14.154). Catalysed by sterol 14alpha-demethylase: cyp51.
* Lanosterol => 4,4-Dimethyl-5alpha-cholesta-8,14,24-trien-3beta-ol. Lanosterol + 6 Reduced ferredoxin + 6 H+ + 3 Oxygen <=> 4,4-Dimethyl-5alpha-cholesta-8,14,24-trien-3beta-ol + Formate + 6 Oxidized ferredoxin + 4 H2O (R12323, EC 1.14.15.36). Catalysed by sterol 14alpha-demethylase: cyp51.

The pathway described above: Steroid biosynthesis - Mycobacterium tuberculosis CTRI-2
KEGG pathway mto00100
Class: Metabolism > Lipid metabolism
